Phenylalanine metabolism - Enterobacter ludwigii EN-119
KEGG pathway elg00360
Organism: Enterobacter ludwigii EN-119 (Prokaryotes > Bacteria > Enterobacteria > Enterobacter)
Genes are placed on KEGG's reference pathway by orthology. The organism may not use every step.
Class: Metabolism > Amino acid metabolism

Phenylacetate degradation, phenylaxetate => acetyl-CoA/succinyl-CoA (module M00878, partly present)
Step 1: Phenylacetic acid => Phenylacetyl-CoA. ATP + Phenylacetic acid + CoA <=> AMP + Diphosphate + Phenylacetyl-CoA (R02539, EC 6.2.1.30). Catalysed by phenylacetate-CoA ligase: BH714_06570.
Step 2: Phenylacetyl-CoA => 2-(1,2-Epoxy-1,2-dihydrophenyl)acetyl-CoA. Phenylacetyl-CoA + Oxygen + NADPH + H+ <=> 2-(1,2-Epoxy-1,2-dihydrophenyl)acetyl-CoA + H2O + NADP+ (R09838, EC 1.14.13.149). Catalysed by ring-1,2-phenylacetyl-CoA epoxidase subunit PaaB: BH714_06525; ring-1,2-phenylacetyl-CoA epoxidase subunit PaaC: BH714_06530; ring-1,2-phenylacetyl-CoA epoxidase subunit PaaD: BH714_06535; ring-1,2-phenylacetyl-CoA epoxidase subunit PaaE: BH714_06540.
Step 3: 2-(1,2-Epoxy-1,2-dihydrophenyl)acetyl-CoA <=> 2-Oxepin-2(3H)-ylideneacetyl-CoA (R09837, EC 5.3.3.18). Catalysed by 2-(1,2-epoxy-1,2-dihydrophenyl)acetyl-CoA isomerase: BH714_06550.
Step 4: 2-Oxepin-2(3H)-ylideneacetyl-CoA => 3-Oxo-5,6-dehydrosuberyl-CoA semialdehyde. 2-Oxepin-2(3H)-ylideneacetyl-CoA + H2O <=> 3-Oxo-5,6-dehydrosuberyl-CoA semialdehyde (R09836, EC 3.3.2.12). Catalysed by oxepin-CoA hydrolase / 3-oxo-5,6-dehydrosuberyl-CoA semialdehyde dehydrogenase: BH714_06515.
Step 5: 3-Oxo-5,6-dehydrosuberyl-CoA semialdehyde => 3-Oxo-5,6-dehydrosuberyl-CoA. 3-Oxo-5,6-dehydrosuberyl-CoA semialdehyde + NADP+ + H2O <=> 3-Oxo-5,6-dehydrosuberyl-CoA + NADPH + H+ (R09820, EC 1.2.1.91). Catalysed by oxepin-CoA hydrolase / 3-oxo-5,6-dehydrosuberyl-CoA semialdehyde dehydrogenase: BH714_06515.
Step 6: 3-Oxo-5,6-dehydrosuberyl-CoA => 5-Carboxy-2-pentenoyl-CoA. 3-Oxo-5,6-dehydrosuberyl-CoA + CoA <=> 5-Carboxy-2-pentenoyl-CoA + Acetyl-CoA (R09839, EC 2.3.1.223). Catalysed by 3-oxo-5,6-didehydrosuberyl-CoA/3-oxoadipyl-CoA thiolase: BH714_06565; 2-(1,2-epoxy-1,2-dihydrophenyl)acetyl-CoA isomerase: BH714_06550.
Step 7: 5-Carboxy-2-pentenoyl-CoA => (3S)-3-Hydroxyadipyl-CoA. 5-Carboxy-2-pentenoyl-CoA + H2O <=> (3S)-3-Hydroxyadipyl-CoA (R06942, EC 4.2.1.17). Catalysed by enoyl-CoA hydratase: BH714_06545.
Step 8: (3S)-3-Hydroxyadipyl-CoA => 3-Oxoadipyl-CoA. (3S)-3-Hydroxyadipyl-CoA + NAD+ <=> 3-Oxoadipyl-CoA + NADH + H+ (R06941, EC 1.1.1.157). Catalysed by 3-hydroxybutyryl-CoA dehydrogenase: BH714_06555.
Step 9: 3-Oxoadipyl-CoA => Succinyl-CoA. Succinyl-CoA + Acetyl-CoA <=> CoA + 3-Oxoadipyl-CoA (R00829, EC 2.3.1.174). Catalysed by 3-oxo-5,6-didehydrosuberyl-CoA/3-oxoadipyl-CoA thiolase: BH714_06565.

Further reactions
- trans-Cinnamate => cis-3-(3-Carboxyethenyl)-3,5-cyclohexadiene-1,2-diol. trans-Cinnamate + Oxygen + NADH + H+ <=> cis-3-(3-Carboxyethenyl)-3,5-cyclohexadiene-1,2-diol + NAD+ (R06783, EC 1.14.12.19). Catalysed by 3-phenylpropionate/trans-cinnamate dioxygenase ferredoxin reductase component: BH714_21115.
- Phenylpropanoate => cis-3-(Carboxy-ethyl)-3,5-cyclo-hexadiene-1,2-diol. Phenylpropanoate + Oxygen + NADH + H+ <=> cis-3-(Carboxy-ethyl)-3,5-cyclo-hexadiene-1,2-diol + NAD+ (R06782, EC 1.14.12.19). Catalysed by 3-phenylpropionate/trans-cinnamate dioxygenase ferredoxin reductase component: BH714_21115.
- Phenylacetyl-CoA => Phenylacetic acid. Phenylacetyl-CoA + H2O <=> Phenylacetic acid + CoA (R09840, EC 3.1.2.-). Catalysed by acyl-CoA thioesterase: BH714_06560.
- Phenylpyruvate <=> L-Phenylalanine. L-Phenylalanine + 2-Oxoglutarate <=> Phenylpyruvate + L-Glutamate (R00694, EC 2.6.1.1, 2.6.1.57, 2.6.1.9). Catalysed by aspartate aminotransferase: BH714_03650; histidinol-phosphate aminotransferase: BH714_10795; aromatic-amino-acid transaminase: BH714_19120.
- D-Phenylalanine => Phenylpyruvate. D-Phenylalanine + H2O + Quinone <=> Phenylpyruvate + Ammonia + Hydroquinone (R01374, EC 1.4.5.1). Catalysed by D-amino-acid dehydrogenase: BH714_09335.
- Phenylacetaldehyde <=> Phenylacetic acid. Phenylacetaldehyde + NAD+ + H2O <=> Phenylacetic acid + NADH + H+ (R02536, EC 1.2.1.39). Catalysed by phenylacetaldehyde dehydrogenase: BH714_06495.
- L-Phenylalanine => N-Acetyl-L-phenylalanine. Acetyl-CoA + L-Phenylalanine <=> CoA + N-Acetyl-L-phenylalanine (R00693, EC 2.3.1.53). Catalysed by L-phenylalanine/L-methionine N-acetyltransferase: BH714_13920.
- L-Phenylalanine => 2-Phenylacetamide. L-Phenylalanine + Oxygen <=> 2-Phenylacetamide + CO2 (R00698, EC 1.11.1.21). Catalysed by catalase-peroxidase: BH714_14565.
- Phenethylamine <=> Phenylacetaldehyde. Phenethylamine + Oxygen + H2O <=> Phenylacetaldehyde + Ammonia + Hydrogen peroxide (R02613, EC 1.4.3.21). Catalysed by primary-amine oxidase: tynA (BH714_06510).
